A KEGG organism pathway
Organism: Nocardia wallacei (Prokaryotes > Bacteria > Actinomycetota > Nocardia) (part 1 of 3)
Projected from a reference pathway through KEGG orthologs, so not all of it need apply to this organism.

[Reaction sequence 1]
1. Pyruvate <=> (S)-2-Acetolactate. (S)-2-Acetolactate + CO2 <=> 2 Pyruvate (R00226, EC 2.2.1.6). Catalysed by acetolactate synthase I/II/III large subunit: NWFMUON74_20040, NWFMUON74_28310, NWFMUON74_69880; acetolactate synthase I/III small subunit: NWFMUON74_20050.
2. (S)-2-Acetolactate <=> 3-Hydroxy-3-methyl-2-oxobutanoic acid (R05071, EC 1.1.1.86). Catalysed by ketol-acid reductoisomerase: ilvC (NWFMUON74_20060).
3. 3-Hydroxy-3-methyl-2-oxobutanoic acid <=> (R)-2,3-Dihydroxy-3-methylbutanoate. (R)-2,3-Dihydroxy-3-methylbutanoate + NADP+ <=> 3-Hydroxy-3-methyl-2-oxobutanoic acid + NADPH + H+ (R04440, EC 1.1.1.86). Catalysed by ketol-acid reductoisomerase: ilvC.
* Alternative to steps 2-3: (S)-2-Acetolactate => (R)-2,3-Dihydroxy-3-methylbutanoate. (R)-2,3-Dihydroxy-3-methylbutanoate + NADP+ <=> (S)-2-Acetolactate + NADPH + H+ (R04439, EC 1.1.1.86). Catalysed by ketol-acid reductoisomerase: ilvC.
4. (R)-2,3-Dihydroxy-3-methylbutanoate <=> 3-Methyl-2-oxobutanoic acid. (R)-2,3-Dihydroxy-3-methylbutanoate <=> 3-Methyl-2-oxobutanoic acid + H2O (R04441, EC 4.2.1.9). Catalysed by dihydroxy-acid dehydratase: ilvD_1 (NWFMUON74_20020), ilvD_2 (NWFMUON74_68760).
5. 3-Methyl-2-oxobutanoic acid <=> L-Valine. L-Valine + 2-Oxoglutarate <=> 3-Methyl-2-oxobutanoic acid + L-Glutamate (R01214, EC 2.6.1.42). Catalysed by branched-chain amino acid aminotransferase: ilvE (NWFMUON74_49390).
6. New starting compound: 2-Oxobutanoate <=> (S)-2-Aceto-2-hydroxybutanoate. Pyruvate + 2-Oxobutanoate <=> (S)-2-Aceto-2-hydroxybutanoate + CO2 (R08648, EC 2.2.1.6). Catalysed by acetolactate synthase I/II/III large subunit: NWFMUON74_20040, NWFMUON74_28310, NWFMUON74_69880; acetolactate synthase I/III small subunit: NWFMUON74_20050.
7. (S)-2-Aceto-2-hydroxybutanoate <=> (R)-3-Hydroxy-3-methyl-2-oxopentanoate (R05069, EC 1.1.1.86). Catalysed by ketol-acid reductoisomerase: ilvC.
8. (R)-3-Hydroxy-3-methyl-2-oxopentanoate <=> (R)-2,3-Dihydroxy-3-methylpentanoate. (R)-2,3-Dihydroxy-3-methylpentanoate + NADP+ <=> (R)-3-Hydroxy-3-methyl-2-oxopentanoate + NADPH + H+ (R05068, EC 1.1.1.86). Catalysed by ketol-acid reductoisomerase: ilvC.
9. (R)-2,3-Dihydroxy-3-methylpentanoate <=> (S)-3-Methyl-2-oxopentanoic acid. (R)-2,3-Dihydroxy-3-methylpentanoate <=> (S)-3-Methyl-2-oxopentanoic acid + H2O (R05070, EC 4.2.1.9). Catalysed by dihydroxy-acid dehydratase: ilvD_1, ilvD_2.
10. (S)-3-Methyl-2-oxopentanoic acid <=> L-Isoleucine. L-Isoleucine + 2-Oxoglutarate <=> (S)-3-Methyl-2-oxopentanoic acid + L-Glutamate (R02199, EC 2.6.1.42). Catalysed by branched-chain amino acid aminotransferase: ilvE.

[Reaction sequence 2]
1. 5-Phospho-alpha-D-ribose 1-diphosphate <=> 1-(5-Phospho-D-ribosyl)-ATP. 1-(5-Phospho-D-ribosyl)-ATP + Diphosphate <=> ATP + 5-Phospho-alpha-D-ribose 1-diphosphate (R01071, EC 2.4.2.17). Catalysed by ATP phosphoribosyltransferase: hisG (NWFMUON74_31760).
2. 1-(5-Phospho-D-ribosyl)-ATP <=> Phosphoribosyl-AMP. 1-(5-Phospho-D-ribosyl)-ATP + H2O <=> Phosphoribosyl-AMP + Diphosphate (R04035, EC 3.6.1.31). Catalysed by phosphoribosyl-ATP pyrophosphohydrolase: hisE (NWFMUON74_31750).
3. Phosphoribosyl-AMP <=> 5-(5-Phospho-D-ribosylaminoformimino)-1-(5-phosphoribosyl)-imidazole-4-carboxamide. Phosphoribosyl-AMP + H2O <=> 5-(5-Phospho-D-ribosylaminoformimino)-1-(5-phosphoribosyl)-imidazole-4-carboxamide (R04037, EC 3.5.4.19). Catalysed by phosphoribosyl-AMP cyclohydrolase: hisI (NWFMUON74_47110).
4. 5-(5-Phospho-D-ribosylaminoformimino)-1-(5-phosphoribosyl)-imidazole-4-carboxamide <=> N-(5'-Phospho-D-1'-ribulosylformimino)-5-amino-1-(5''-phospho-D-ribosyl)-4-imidazolecarboxamide (R04640, EC 5.3.1.16). Catalysed by phosphoribosyl isomerase A: priA (NWFMUON74_47140).
5. N-(5'-Phospho-D-1'-ribulosylformimino)-5-amino-1-(5''-phospho-D-ribosyl)-4-imidazolecarboxamide <=> D-erythro-1-(Imidazol-4-yl)glycerol 3-phosphate. N-(5'-Phospho-D-1'-ribulosylformimino)-5-amino-1-(5''-phospho-D-ribosyl)-4-imidazolecarboxamide + L-Glutamine <=> D-erythro-1-(Imidazol-4-yl)glycerol 3-phosphate + 1-(5'-Phosphoribosyl)-5-amino-4-imidazolecarboxamide + L-Glutamate (R04558, EC 4.3.2.10). Catalysed by imidazole glycerol-phosphate synthase subunit HisF: hisF (NWFMUON74_47120); imidazole glycerol-phosphate synthase subunit HisH: hisH (NWFMUON74_47160).
6. D-erythro-1-(Imidazol-4-yl)glycerol 3-phosphate <=> 3-(Imidazol-4-yl)-2-oxopropyl phosphate. D-erythro-1-(Imidazol-4-yl)glycerol 3-phosphate <=> 3-(Imidazol-4-yl)-2-oxopropyl phosphate + H2O (R03457, EC 4.2.1.19). Catalysed by imidazoleglycerol-phosphate dehydratase: hisB (NWFMUON74_47170).
7. 3-(Imidazol-4-yl)-2-oxopropyl phosphate <=> L-Histidinol phosphate. L-Histidinol phosphate + 2-Oxoglutarate <=> 3-(Imidazol-4-yl)-2-oxopropyl phosphate + L-Glutamate (R03243, EC 2.6.1.9). Catalysed by histidinol-phosphate aminotransferase: pat (NWFMUON74_01760), hisC (NWFMUON74_47180), NWFMUON74_50070, NWFMUON74_69850.
8. L-Histidinol phosphate <=> L-Histidinol. L-Histidinol phosphate + H2O <=> L-Histidinol + Orthophosphate (R03013, EC 3.1.3.15). Catalysed by histidinol-phosphatase: NWFMUON74_15660.
9. L-Histidinol <=> L-Histidinal. L-Histidinol + NAD+ <=> L-Histidinal + NADH + H+ (R03012, EC 1.1.1.23). Catalysed by histidinol dehydrogenase: hisD (NWFMUON74_47190).
10. L-Histidinal <=> L-Histidine. L-Histidinal + H2O + NAD+ <=> L-Histidine + NADH + H+ (R01163, EC 1.1.1.23). Catalysed by histidinol dehydrogenase: hisD.

[Reaction sequence 3]
1. D-Glyceraldehyde 3-phosphate + Pyruvate <=> 1-Deoxy-D-xylulose 5-phosphate. Pyruvate + D-Glyceraldehyde 3-phosphate <=> 1-Deoxy-D-xylulose 5-phosphate + CO2 (R05636, EC 2.2.1.7). Catalysed by 1-deoxy-D-xylulose-5-phosphate synthase: dxs (NWFMUON74_25350).
2. 1-Deoxy-D-xylulose 5-phosphate <=> 2-C-Methyl-D-erythritol 4-phosphate. 2-C-Methyl-D-erythritol 4-phosphate + NADP+ <=> 1-Deoxy-D-xylulose 5-phosphate + NADPH + H+ (R05688, EC 1.1.1.267). Catalysed by 1-deoxy-D-xylulose-5-phosphate reductoisomerase: dxr (NWFMUON74_21920).
3. 2-C-Methyl-D-erythritol 4-phosphate <=> 4-(Cytidine 5'-diphospho)-2-C-methyl-D-erythritol. 2-C-Methyl-D-erythritol 4-phosphate + CTP <=> 4-(Cytidine 5'-diphospho)-2-C-methyl-D-erythritol + Diphosphate (R05633, EC 2.7.7.60). Catalysed by 2-C-methyl-D-erythritol 4-phosphate cytidylyltransferase: ispD (NWFMUON74_04560).
4. 4-(Cytidine 5'-diphospho)-2-C-methyl-D-erythritol <=> 2-Phospho-4-(cytidine 5'-diphospho)-2-C-methyl-D-erythritol. 4-(Cytidine 5'-diphospho)-2-C-methyl-D-erythritol + ATP <=> 2-Phospho-4-(cytidine 5'-diphospho)-2-C-methyl-D-erythritol + ADP (R05634, EC 2.7.1.148). Catalysed by 4-diphosphocytidyl-2-C-methyl-D-erythritol kinase: ispE (NWFMUON74_10110).
5. 2-Phospho-4-(cytidine 5'-diphospho)-2-C-methyl-D-erythritol <=> 2-C-Methyl-D-erythritol 2,4-cyclodiphosphate. 2-Phospho-4-(cytidine 5'-diphospho)-2-C-methyl-D-erythritol <=> 2-C-Methyl-D-erythritol 2,4-cyclodiphosphate + CMP (R05637, EC 4.6.1.12). Catalysed by 2-C-methyl-D-erythritol 2,4-cyclodiphosphate synthase: ispF (NWFMUON74_04550).
6. 2-C-Methyl-D-erythritol 2,4-cyclodiphosphate <=> 1-Hydroxy-2-methyl-2-butenyl 4-diphosphate. 2-C-Methyl-D-erythritol 2,4-cyclodiphosphate + 2 Reduced ferredoxin <=> 1-Hydroxy-2-methyl-2-butenyl 4-diphosphate + H2O + 2 Oxidized ferredoxin (R08689, EC 1.17.7.1). Catalysed by (E)-4-hydroxy-3-methylbut-2-enyl-diphosphate synthase: ispG (NWFMUON74_22010). Alternatively: 1-Hydroxy-2-methyl-2-butenyl 4-diphosphate + H2O + Oxidized flavodoxin <=> 2-C-Methyl-D-erythritol 2,4-cyclodiphosphate + Reduced flavodoxin (R10859, EC 1.17.7.3). Catalysed by (E)-4-hydroxy-3-methylbut-2-enyl-diphosphate synthase: ispG.
7. 1-Hydroxy-2-methyl-2-butenyl 4-diphosphate <=> Isopentenyl diphosphate. 1-Hydroxy-2-methyl-2-butenyl 4-diphosphate + 2 Reduced ferredoxin + 2 H+ <=> Isopentenyl diphosphate + 2 Oxidized ferredoxin + H2O (R05884, EC 1.17.7.4). Catalysed by 4-hydroxy-3-methylbut-2-en-1-yl diphosphate reductase: ispH (NWFMUON74_11470).
8. Isopentenyl diphosphate <=> Dimethylallyl diphosphate (R01123, EC 5.3.3.2). Catalysed by isopentenyl-diphosphate Delta-isomerase: idi (NWFMUON74_46190).

[Reaction sequence 4]
1. L-Glutamyl-tRNA(Glu) <=> (S)-4-Amino-5-oxopentanoate. L-Glutamyl-tRNA(Glu) + NADPH + H+ <=> (S)-4-Amino-5-oxopentanoate + tRNA(Glu) + NADP+ (R04109, EC 1.2.1.70). Catalysed by glutamyl-tRNA reductase: hemA_2 (NWFMUON74_65810).
2. (S)-4-Amino-5-oxopentanoate <=> 5-Aminolevulinate. 5-Aminolevulinate <=> (S)-4-Amino-5-oxopentanoate (R02272, EC 5.4.3.8). Catalysed by glutamate-1-semialdehyde 2,1-aminomutase: hemL (NWFMUON74_65700).
3. 5-Aminolevulinate <=> Porphobilinogen. 2 5-Aminolevulinate <=> Porphobilinogen + 2 H2O (R00036, EC 4.2.1.24). Catalysed by porphobilinogen synthase: NWFMUON74_65770.
4. Porphobilinogen <=> Hydroxymethylbilane. 4 Porphobilinogen + H2O <=> Hydroxymethylbilane + 4 Ammonia (R00084, EC 2.5.1.61). Catalysed by hydroxymethylbilane synthase: hemC (NWFMUON74_65800).
5. Hydroxymethylbilane <=> Uroporphyrinogen III. Hydroxymethylbilane <=> Uroporphyrinogen III + H2O (R03165, EC 4.2.1.75). Catalysed by uroporphyrinogen-III synthase: NWFMUON74_14140; uroporphyrinogen III methyltransferase / synthase: NWFMUON74_65790.
6. Uroporphyrinogen III <=> Precorrin 2. 2 S-Adenosyl-L-methionine + Uroporphyrinogen III <=> 2 S-Adenosyl-L-homocysteine + Precorrin 2 (R03194, EC 2.1.1.107). Catalysed by uroporphyrin-III C-methyltransferase / precorrin-2 dehydrogenase / sirohydrochlorin ferrochelatase: cobA (NWFMUON74_22470); uroporphyrinogen III methyltransferase / synthase: NWFMUON74_65790.
7. Precorrin 2 <=> Sirohydrochlorin. Precorrin 2 + NAD+ <=> Sirohydrochlorin + NADH + H+ (R03947, EC 1.3.1.76). Catalysed by uroporphyrin-III C-methyltransferase / precorrin-2 dehydrogenase / sirohydrochlorin ferrochelatase: cobA.
8. Sirohydrochlorin <=> Siroheme. Siroheme + 2 H+ <=> Fe2+ + Sirohydrochlorin (R02864, EC 4.99.1.4). Catalysed by uroporphyrin-III C-methyltransferase / precorrin-2 dehydrogenase / sirohydrochlorin ferrochelatase: cobA.

[Reaction sequence 5]
1. L-Aspartate <=> 4-Phospho-L-aspartate. ATP + L-Aspartate <=> ADP + 4-Phospho-L-aspartate (R00480, EC 2.7.2.4). Catalysed by aspartate kinase: ask (NWFMUON74_03040).
2. 4-Phospho-L-aspartate <=> L-Aspartate 4-semialdehyde. L-Aspartate 4-semialdehyde + Orthophosphate + NADP+ <=> 4-Phospho-L-aspartate + NADPH + H+ (R02291, EC 1.2.1.11). Catalysed by aspartate-semialdehyde dehydrogenase: asd (NWFMUON74_03050).
3. L-Aspartate 4-semialdehyde <=> L-Homoserine. L-Homoserine + NAD+ <=> L-Aspartate 4-semialdehyde + NADH + H+ (R01773, EC 1.1.1.3). Catalysed by homoserine dehydrogenase: NWFMUON74_59770. Alternatively: L-Homoserine + NADP+ <=> L-Aspartate 4-semialdehyde + NADPH + H+ (R01775, EC 1.1.1.3). Catalysed by homoserine dehydrogenase: NWFMUON74_59770.
4. L-Homoserine <=> O-Phospho-L-homoserine. ATP + L-Homoserine <=> ADP + O-Phospho-L-homoserine (R01771, EC 2.7.1.39). Catalysed by homoserine kinase: thrB (NWFMUON74_59750).
5. O-Phospho-L-homoserine <=> L-Threonine. O-Phospho-L-homoserine + H2O <=> L-Threonine + Orthophosphate (R01466, EC 4.2.3.1). Catalysed by threonine synthase: thrC (NWFMUON74_59760).

[Reaction sequence 6 (genes listed for only part of it)]
1. Geranylgeranyl diphosphate <=> Prephytoene diphosphate. 2 Geranylgeranyl diphosphate <=> Diphosphate + Prephytoene diphosphate (R02065, EC 2.5.1.32). Catalysed by 15-cis-phytoene synthase: crtB (NWFMUON74_15130), NWFMUON74_36080, NWFMUON74_48450.
2. Prephytoene diphosphate <=> 15-cis-Phytoene. Prephytoene diphosphate <=> Diphosphate + 15-cis-Phytoene (R04218, EC 2.5.1.32). Catalysed by 15-cis-phytoene synthase: crtB, NWFMUON74_36080, NWFMUON74_48450.
3. 15-cis-Phytoene <=> 15,9'-dicis-Phytofluene. Reaction R09653. No gene is listed for this step.
4. 15,9'-dicis-Phytofluene <=> 9,15,9'-tricis-zeta-Carotene. Reaction R09654. No gene is listed for this step.
5. 9,15,9'-tricis-zeta-Carotene <=> 9,9'-dicis-zeta-Carotene. Reaction R09655. No gene is listed for this step.
6. 9,9'-dicis-zeta-Carotene <=> 7,9,9'-tricis-Neurosporene. Reaction R09656. No gene is listed for this step.
7. 7,9,9'-tricis-Neurosporene <=> 7,9,7',9'-tetracis-Lycopene. Reaction R09658. No gene is listed for this step.
8. 7,9,7',9'-tetracis-Lycopene <=> Lycopene. Reaction R07512. No gene is listed for this step.
9. From the product of step 2: 15-cis-Phytoene <=> all-trans-Phytofluene. 15-cis-Phytoene + Acceptor <=> all-trans-Phytofluene + Reduced acceptor (R09692, EC 1.3.99.28, 1.3.99.29, 1.3.99.31). Catalysed by phytoene desaturase: NWFMUON74_36070, crtI (NWFMUON74_48430).
10. all-trans-Phytofluene <=> all-trans-zeta-Carotene. all-trans-Phytofluene + Acceptor <=> all-trans-zeta-Carotene + Reduced acceptor (R04787, EC 1.3.99.28, 1.3.99.29, 1.3.99.31). Catalysed by phytoene desaturase: NWFMUON74_36070, crtI.
11. all-trans-zeta-Carotene <=> all-trans-Neurosporene. all-trans-zeta-Carotene + Reduced acceptor + Oxygen <=> all-trans-Neurosporene + 2 H2O + Acceptor (R04798, EC 1.3.99.26, 1.3.99.28, 1.3.99.31). Catalysed by phytoene desaturase: NWFMUON74_36070, crtI.
12. all-trans-Neurosporene <=> Lycopene. all-trans-Neurosporene + Reduced acceptor + Oxygen <=> Lycopene + Acceptor + 2 H2O (R04800, EC 1.3.99.26, 1.3.99.31). Catalysed by phytoene desaturase: NWFMUON74_36070, crtI.

[Reaction sequence 7]
1. L-Valine <=> 3-Methyl-2-oxobutanoic acid. Reaction R01214 (ilvE), as in step 5 of reaction sequence 1.
2. 3-Methyl-2-oxobutanoic acid <=> 2-Dehydropantoate. 5,10-Methylenetetrahydrofolate + 3-Methyl-2-oxobutanoic acid + H2O <=> Tetrahydrofolate + 2-Dehydropantoate (R01226, EC 2.1.2.11). Catalysed by 3-methyl-2-oxobutanoate hydroxymethyltransferase: panB (NWFMUON74_49800).
3. 2-Dehydropantoate <=> (R)-Pantoate. (R)-Pantoate + NADP+ <=> 2-Dehydropantoate + NADPH + H+ (R02472, EC 1.1.1.169). Catalysed by 2-dehydropantoate 2-reductase: panE-3 (NWFMUON74_32230).
4. New starting compound: L-Aspartate <=> beta-Alanine. L-Aspartate <=> beta-Alanine + CO2 (R00489, EC 4.1.1.11, 4.1.1.15). Catalysed by aspartate 1-decarboxylase: panD (NWFMUON74_04270); glutamate decarboxylase: gadA (NWFMUON74_05730).
5. (R)-Pantoate + beta-Alanine <=> Pantothenate. ATP + (R)-Pantoate + beta-Alanine <=> AMP + Diphosphate + Pantothenate (R02473, EC 6.3.2.1). Catalysed by pantoate--beta-alanine ligase: panC (NWFMUON74_04260).

[Reaction sequence 8]
1. 3-Methyl-2-oxobutanoic acid + Acetyl-CoA <=> alpha-Isopropylmalate. alpha-Isopropylmalate + CoA <=> Acetyl-CoA + 3-Methyl-2-oxobutanoic acid + H2O (R01213, EC 2.3.3.13). Catalysed by 2-isopropylmalate synthase: leuA (NWFMUON74_02870), NWFMUON74_46000.
2. alpha-Isopropylmalate <=> (2R,3S)-3-Isopropylmalate. alpha-Isopropylmalate <=> 2-Isopropylmaleate + H2O (R03968, EC 4.2.1.33). Catalysed by 3-isopropylmalate/(R)-2-methylmalate dehydratase large subunit: leuC (NWFMUON74_20570); 3-isopropylmalate/(R)-2-methylmalate dehydratase small subunit: leuD (NWFMUON74_20580). Then: (2R,3S)-3-Isopropylmalate <=> 2-Isopropylmaleate + H2O (R04001, EC 4.2.1.33). Catalysed by 3-isopropylmalate/(R)-2-methylmalate dehydratase large subunit: leuC; 3-isopropylmalate/(R)-2-methylmalate dehydratase small subunit: leuD.
3. (2R,3S)-3-Isopropylmalate => 4-Methyl-2-oxopentanoate. (2R,3S)-3-Isopropylmalate + NAD+ <=> (2S)-2-Isopropyl-3-oxosuccinate + NADH + H+ (R04426, EC 1.1.1.85). Catalysed by 3-isopropylmalate dehydrogenase: leuB (NWFMUON74_20510), NWFMUON74_46860. Then: 4-Methyl-2-oxopentanoate + CO2 <=> (2S)-2-Isopropyl-3-oxosuccinate (R01652). Non-enzymatic.

[Reaction sequence 9]
1. D-Glucose 1-phosphate <=> dTDP-glucose. dTTP + D-Glucose 1-phosphate <=> Diphosphate + dTDP-glucose (R02328, EC 2.7.7.24). Catalysed by glucose-1-phosphate thymidylyltransferase: NWFMUON74_01470, rfbA (NWFMUON74_26040).
2. dTDP-glucose <=> dTDP-4-oxo-6-deoxy-D-glucose. dTDP-glucose <=> dTDP-4-oxo-6-deoxy-D-glucose + H2O (R06513, EC 4.2.1.46). Catalysed by dTDP-glucose 4,6-dehydratase: NWFMUON74_01500, rfbB (NWFMUON74_43730).
3. dTDP-4-oxo-6-deoxy-D-glucose <=> dTDP-4-dehydro-beta-L-rhamnose (R06514, EC 5.1.3.13). Catalysed by dTDP-4-dehydrorhamnose 3,5-epimerase: NWFMUON74_01460.
4. dTDP-4-dehydro-beta-L-rhamnose <=> dTDP-L-rhamnose. dTDP-L-rhamnose + NADP+ <=> dTDP-4-dehydro-beta-L-rhamnose + NADPH + H+ (R02777, EC 1.1.1.133). Catalysed by dTDP-4-dehydrorhamnose reductase: rmlD (NWFMUON74_13340).

[Reaction sequence 10]
1. Dimethylallyl diphosphate + Isopentenyl diphosphate <=> Geranyl diphosphate. Dimethylallyl diphosphate + Isopentenyl diphosphate <=> Diphosphate + Geranyl diphosphate (R01658, EC 2.5.1.1). Catalysed by geranylgeranyl diphosphate synthase, type I: NWFMUON74_15110, NWFMUON74_36060, NWFMUON74_48420.
2. Geranyl diphosphate + Isopentenyl diphosphate <=> trans,trans-Farnesyl diphosphate. Geranyl diphosphate + Isopentenyl diphosphate <=> Diphosphate + trans,trans-Farnesyl diphosphate (R02003, EC 2.5.1.10). Catalysed by geranylgeranyl diphosphate synthase, type I: NWFMUON74_15110, NWFMUON74_36060, NWFMUON74_48420.
3. trans,trans-Farnesyl diphosphate + Isopentenyl diphosphate <=> Geranylgeranyl diphosphate. trans,trans-Farnesyl diphosphate + Isopentenyl diphosphate <=> Diphosphate + Geranylgeranyl diphosphate (R02061, EC 2.5.1.29). Catalysed by geranylgeranyl diphosphate synthase, type I: NWFMUON74_15110, NWFMUON74_36060, NWFMUON74_48420.

[Reaction sequence 11 (genes listed for only part of it)]
1. L-Glutamate <=> L-Glutamyl-tRNA(Glu). tRNA(Glu) + L-Glutamate + ATP <=> L-Glutamyl-tRNA(Glu) + Diphosphate + AMP (R05578, EC 6.1.1.17). Catalysed by glutamyl-tRNA synthetase: gltX_1 (NWFMUON74_02110), gltX_2 (NWFMUON74_20540).
2. L-Glutamyl-tRNA(Glu) <=> (S)-4-Amino-5-oxopentanoate. Reaction R04109 (hemA_2), as in step 1 of reaction sequence 4.
3. (S)-4-Amino-5-oxopentanoate <=> 5-Aminolevulinate. Reaction R02272 (hemL), as in step 2 of reaction sequence 4.
4. 5-Aminolevulinate <=> Porphobilinogen. Reaction R00036 (NWFMUON74_65770), as in step 3 of reaction sequence 4.
5. Porphobilinogen <=> Hydroxymethylbilane. Reaction R00084 (hemC), as in step 4 of reaction sequence 4.
6. Hydroxymethylbilane <=> Uroporphyrinogen III. Reaction R03165 (NWFMUON74_14140, NWFMUON74_65790), as in step 5 of reaction sequence 4.
7. Uroporphyrinogen III <=> Coproporphyrinogen III. Uroporphyrinogen III <=> Coproporphyrinogen III + 4 CO2 (R03197, EC 4.1.1.37). Catalysed by uroporphyrinogen decarboxylase: hemE (NWFMUON74_25390).
8. Coproporphyrinogen III <=> Protoporphyrinogen IX. Reaction R03220 or R06895. No gene is listed for this step.
9. Protoporphyrinogen IX <=> Protoporphyrin. Protoporphyrinogen IX + 3 Oxygen <=> Protoporphyrin + 3 Hydrogen peroxide (R03222, EC 1.3.3.4). Catalysed by protoporphyrinogen/coproporphyrinogen III oxidase: hemG (NWFMUON74_25410). Alternatively: Protoporphyrinogen IX + 3 Quinone <=> Protoporphyrin + 3 Hydroquinone (R09489, EC 1.3.5.3). Catalysed by menaquinone-dependent protoporphyrinogen oxidase: NWFMUON74_38060, NWFMUON74_38310.
10. Protoporphyrin <=> Heme. Protoporphyrin + Fe2+ <=> Heme + 2 H+ (R00310, EC 4.98.1.1). Catalysed by protoporphyrin/coproporphyrin ferrochelatase: hemH (NWFMUON74_35740).

[Reaction sequence 12 (genes listed for only part of it)]
1. Chorismate <=> Isochorismate (R01717, EC 5.4.4.2). Catalysed by isochorismate synthase: NWFMUON74_69230.
2. Isochorismate <=> 2-Succinyl-5-enolpyruvyl-6-hydroxy-3-cyclohexene-1-carboxylate. Isochorismate + 2-Oxoglutarate <=> 2-Succinyl-5-enolpyruvyl-6-hydroxy-3-cyclohexene-1-carboxylate + CO2 (R08165, EC 2.2.1.9). Catalysed by 2-succinyl-5-enolpyruvyl-6-hydroxy-3-cyclohexene-1-carboxylate synthase: menD (NWFMUON74_65360).
3. 2-Succinyl-5-enolpyruvyl-6-hydroxy-3-cyclohexene-1-carboxylate <=> (1R,6R)-6-Hydroxy-2-succinylcyclohexa-2,4-diene-1-carboxylate. Reaction R08166. No gene is listed for this step.
4. (1R,6R)-6-Hydroxy-2-succinylcyclohexa-2,4-diene-1-carboxylate <=> 2-Succinylbenzoate. 2-Succinylbenzoate + H2O <=> (1R,6R)-6-Hydroxy-2-succinylcyclohexa-2,4-diene-1-carboxylate (R04031, EC 4.2.1.113). Catalysed by o-succinylbenzoate synthase: menC (NWFMUON74_70100).
5. 2-Succinylbenzoate <=> 2-Succinylbenzoyl-CoA. ATP + 2-Succinylbenzoate + CoA <=> AMP + Diphosphate + 2-Succinylbenzoyl-CoA (R04030, EC 6.2.1.26). Catalysed by o-succinylbenzoate---CoA ligase: NWFMUON74_65450.
6. 2-Succinylbenzoyl-CoA <=> 1,4-Dihydroxy-2-naphthoyl-CoA. 2-Succinylbenzoyl-CoA <=> 1,4-Dihydroxy-2-naphthoyl-CoA + H2O (R07263, EC 4.1.3.36). Catalysed by naphthoate synthase: menB (NWFMUON74_65400).
7. 1,4-Dihydroxy-2-naphthoyl-CoA <=> 1,4-Dihydroxy-2-naphthoate. 1,4-Dihydroxy-2-naphthoyl-CoA + H2O <=> 1,4-Dihydroxy-2-naphthoate + CoA (R07262, EC 3.1.2.28). Catalysed by 1,4-dihydroxy-2-naphthoyl-CoA hydrolase: NWFMUON74_42090.
8. 1,4-Dihydroxy-2-naphthoate + all-trans-Polyprenyl diphosphate <=> Demethylmenaquinol. all-trans-Polyprenyl diphosphate + 1,4-Dihydroxy-2-naphthoate <=> Demethylmenaquinol + Diphosphate + CO2 (R10757, EC 2.5.1.74). Catalysed by 1,4-dihydroxy-2-naphthoate polyprenyltransferase: menA (NWFMUON74_65490).
9. Demethylmenaquinol <=> Menaquinol. Demethylmenaquinol + S-Adenosyl-L-methionine <=> Menaquinol + S-Adenosyl-L-homocysteine (R09736, EC 2.1.1.163). Catalysed by demethylmenaquinone methyltransferase / 2-methoxy-6-polyprenyl-1,4-benzoquinol methylase: menG (NWFMUON74_65280).

[Reaction sequence 13 (genes listed for only part of it)]
1. L-Aspartate <=> 4-Phospho-L-aspartate. Reaction R00480 (ask), as in step 1 of reaction sequence 5.
2. 4-Phospho-L-aspartate <=> L-Aspartate 4-semialdehyde. Reaction R02291 (asd), as in step 2 of reaction sequence 5.
3. L-Aspartate 4-semialdehyde <=> (2S,4S)-4-Hydroxy-2,3,4,5-tetrahydrodipicolinate. L-Aspartate 4-semialdehyde + Pyruvate <=> (2S,4S)-4-Hydroxy-2,3,4,5-tetrahydrodipicolinate + H2O (R10147, EC 4.3.3.7). Catalysed by 4-hydroxy-tetrahydrodipicolinate synthase: dapA_2 (NWFMUON74_23040), dapA_3 (NWFMUON74_65560).
4. (2S,4S)-4-Hydroxy-2,3,4,5-tetrahydrodipicolinate <=> 2,3,4,5-Tetrahydrodipicolinate. 2,3,4,5-Tetrahydrodipicolinate + NAD+ + H2O <=> (2S,4S)-4-Hydroxy-2,3,4,5-tetrahydrodipicolinate + NADH + H+ (R04198, EC 1.17.1.8). Catalysed by 4-hydroxy-tetrahydrodipicolinate reductase: dapB_2 (NWFMUON74_14500), dapB_3 (NWFMUON74_22880). Alternatively: 2,3,4,5-Tetrahydrodipicolinate + NADP+ + H2O <=> (2S,4S)-4-Hydroxy-2,3,4,5-tetrahydrodipicolinate + NADPH + H+ (R04199, EC 1.17.1.8). Catalysed by 4-hydroxy-tetrahydrodipicolinate reductase: dapB_2, dapB_3.
5. 2,3,4,5-Tetrahydrodipicolinate <=> LL-2,6-Diaminoheptanedioate. Reaction R07613. No gene is listed for this step.
6. LL-2,6-Diaminoheptanedioate <=> meso-2,6-Diaminoheptanedioate (R02735, EC 5.1.1.7). Catalysed by diaminopimelate epimerase: dapF (NWFMUON74_23420).
7. meso-2,6-Diaminoheptanedioate <=> L-Lysine. meso-2,6-Diaminoheptanedioate <=> L-Lysine + CO2 (R00451, EC 4.1.1.20). Catalysed by diaminopimelate decarboxylase: NWFMUON74_10460, NWFMUON74_35260, lysA_1 (NWFMUON74_56220), lysA_2 (NWFMUON74_59780).

[Reaction sequence 14 (genes listed for only part of it)]
1. Phosphoenolpyruvate + D-Erythrose 4-phosphate <=> 2-Dehydro-3-deoxy-D-arabino-heptonate 7-phosphate. Phosphoenolpyruvate + D-Erythrose 4-phosphate + H2O <=> 2-Dehydro-3-deoxy-D-arabino-heptonate 7-phosphate + Orthophosphate (R01826, EC 2.5.1.54). Catalysed by 3-deoxy-7-phosphoheptulonate synthase: aroF (NWFMUON74_06310), aroG (NWFMUON74_48500), NWFMUON74_51280.
2. 2-Dehydro-3-deoxy-D-arabino-heptonate 7-phosphate <=> 3-Dehydroquinate. 2-Dehydro-3-deoxy-D-arabino-heptonate 7-phosphate <=> 3-Dehydroquinate + Orthophosphate (R03083, EC 4.2.3.4). Catalysed by 3-dehydroquinate synthase: aroB (NWFMUON74_30000); shikimate kinase / 3-dehydroquinate synthase: NWFMUON74_30010.
3. 3-Dehydroquinate <=> 3-Dehydroshikimate. 3-Dehydroquinate <=> 3-Dehydroshikimate + H2O (R03084, EC 4.2.1.10). Catalysed by 3-dehydroquinate dehydratase II: aroQ (NWFMUON74_69620).
4. 3-Dehydroshikimate <=> Shikimate. Reaction R02413. No gene is listed for this step.
5. Shikimate <=> Shikimate 3-phosphate. ATP + Shikimate <=> ADP + Shikimate 3-phosphate (R02412, EC 2.7.1.71). Catalysed by shikimate kinase / 3-dehydroquinate synthase: NWFMUON74_30010.
6. Shikimate 3-phosphate <=> 5-O-(1-Carboxyvinyl)-3-phosphoshikimate. Phosphoenolpyruvate + Shikimate 3-phosphate <=> Orthophosphate + 5-O-(1-Carboxyvinyl)-3-phosphoshikimate (R03460, EC 2.5.1.19). Catalysed by 3-phosphoshikimate 1-carboxyvinyltransferase: aroA (NWFMUON74_13800).
7. 5-O-(1-Carboxyvinyl)-3-phosphoshikimate <=> Chorismate. 5-O-(1-Carboxyvinyl)-3-phosphoshikimate <=> Chorismate + Orthophosphate (R01714, EC 4.2.3.5). Catalysed by chorismate synthase: aroC (NWFMUON74_30020).

[Reaction sequence 15]
1. Chorismate <=> Anthranilate. Chorismate + Ammonia <=> Anthranilate + Pyruvate + H2O (R00985, EC 4.1.3.27). Catalysed by anthranilate synthase component I: NWFMUON74_47060. Alternatively: Chorismate + L-Glutamine <=> Anthranilate + Pyruvate + L-Glutamate (R00986, EC 4.1.3.27). Catalysed by anthranilate synthase component I: NWFMUON74_47060.
2. Anthranilate <=> N-(5-Phospho-D-ribosyl)anthranilate. N-(5-Phospho-D-ribosyl)anthranilate + Diphosphate <=> Anthranilate + 5-Phospho-alpha-D-ribose 1-diphosphate (R01073, EC 2.4.2.18). Catalysed by anthranilate phosphoribosyltransferase: trpD (NWFMUON74_48770).
3. N-(5-Phospho-D-ribosyl)anthranilate <=> 1-(2-Carboxyphenylamino)-1-deoxy-D-ribulose 5-phosphate (R03509, EC 5.3.1.24). Catalysed by phosphoribosylanthranilate isomerase: NWFMUON74_49980; phosphoribosyl isomerase A: priA.
4. 1-(2-Carboxyphenylamino)-1-deoxy-D-ribulose 5-phosphate <=> Indoleglycerol phosphate. 1-(2-Carboxyphenylamino)-1-deoxy-D-ribulose 5-phosphate <=> Indoleglycerol phosphate + CO2 + H2O (R03508, EC 4.1.1.48). Catalysed by indole-3-glycerol phosphate synthase: trpC (NWFMUON74_47040).
5. Indoleglycerol phosphate <=> L-Tryptophan. L-Serine + Indoleglycerol phosphate <=> L-Tryptophan + D-Glyceraldehyde 3-phosphate + H2O (R02722, EC 4.2.1.20). Catalysed by tryptophan synthase alpha chain: trpA (NWFMUON74_47020); tryptophan synthase beta chain: trpB_1 (NWFMUON74_15430), trpB_2 (NWFMUON74_47030).

[Reaction sequence 16 (genes listed for only part of it)]
1. GTP <=> 2,5-Diamino-6-(5-phospho-D-ribosylamino)pyrimidin-4(3H)-one. GTP + 4 H2O <=> Formate + 2,5-Diamino-6-(5-phospho-D-ribosylamino)pyrimidin-4(3H)-one + 2 Orthophosphate (R00425, EC 3.5.4.25). Catalysed by GTP cyclohydrolase II: NWFMUON74_33290, ribA (NWFMUON74_64860); 3,4-dihydroxy 2-butanone 4-phosphate synthase / GTP cyclohydrolase II: NWFMUON74_27470, ribAB (NWFMUON74_30520).
2. 2,5-Diamino-6-(5-phospho-D-ribosylamino)pyrimidin-4(3H)-one <=> 5-Amino-6-(5'-phosphoribosylamino)uracil. Reaction R03459. No gene is listed for this step.
3. 5-Amino-6-(5'-phosphoribosylamino)uracil <=> 5-Amino-6-(5'-phospho-D-ribitylamino)uracil. Reaction R03458. No gene is listed for this step.
4. 5-Amino-6-(5'-phospho-D-ribitylamino)uracil <=> 5-Amino-6-(1-D-ribitylamino)uracil. Reaction R07280. No gene is listed for this step.
5. New starting compound: D-Ribulose 5-phosphate <=> L-3,4-Dihydroxybutan-2-one 4-phosphate. D-Ribulose 5-phosphate <=> L-3,4-Dihydroxybutan-2-one 4-phosphate + Formate (R07281, EC 4.1.99.12). Catalysed by 3,4-dihydroxy 2-butanone 4-phosphate synthase / GTP cyclohydrolase II: NWFMUON74_27470, ribAB.
6. 5-Amino-6-(1-D-ribitylamino)uracil + L-3,4-Dihydroxybutan-2-one 4-phosphate <=> 6,7-Dimethyl-8-(D-ribityl)lumazine. 5-Amino-6-(1-D-ribitylamino)uracil + L-3,4-Dihydroxybutan-2-one 4-phosphate <=> 6,7-Dimethyl-8-(D-ribityl)lumazine + 2 H2O + Orthophosphate (R04457, EC 2.5.1.78). Catalysed by 6,7-dimethyl-8-ribityllumazine synthase: ribH_1 (NWFMUON74_30530), ribH_2 (NWFMUON74_44730).
7. 6,7-Dimethyl-8-(D-ribityl)lumazine <=> Riboflavin. 2 6,7-Dimethyl-8-(D-ribityl)lumazine <=> Riboflavin + 5-Amino-6-(1-D-ribitylamino)uracil (R00066, EC 2.5.1.9). Catalysed by riboflavin synthase: ribE (NWFMUON74_30510).
8. Riboflavin <=> FMN. ATP + Riboflavin <=> ADP + FMN (R00549, EC 2.7.1.26). Catalysed by riboflavin kinase / FMN adenylyltransferase: ribF (NWFMUON74_22770).
9. FMN <=> FAD. ATP + FMN <=> Diphosphate + FAD (R00161, EC 2.7.7.2). Catalysed by riboflavin kinase / FMN adenylyltransferase: ribF.

[Reaction sequence 17 (genes listed for only part of it)]
1. Acetyl-CoA + Oxaloacetate <=> Citrate. Citrate + CoA <=> Acetyl-CoA + H2O + Oxaloacetate (R00351, EC 2.3.3.1, 2.3.3.5). Catalysed by citrate synthase: gltA (NWFMUON74_06600), NWFMUON74_06630; 2-methylcitrate synthase: NWFMUON74_21030.
2. Citrate <=> cis-Aconitate. Citrate <=> cis-Aconitate + H2O (R01325, EC 4.2.1.3). Catalysed by aconitate hydratase A / 2-methylisocitrate dehydratase: NWFMUON74_35820.
3. cis-Aconitate <=> Isocitrate. Isocitrate <=> cis-Aconitate + H2O (R01900, EC 4.2.1.3). Catalysed by aconitate hydratase A / 2-methylisocitrate dehydratase: NWFMUON74_35820.
4. Isocitrate <=> Glyoxylate. Isocitrate <=> Succinate + Glyoxylate (R00479, EC 4.1.3.1). Catalysed by isocitrate/methylisocitrate lyase: NWFMUON74_66460.
5. Acetyl-CoA + Glyoxylate <=> (S)-Malate. (S)-Malate + CoA <=> Acetyl-CoA + H2O + Glyoxylate (R00472, EC 2.3.3.9). Catalysed by malate synthase: glcB (NWFMUON74_42260).
6. (S)-Malate <=> Oxaloacetate. Reaction R00342. No gene is listed for this step.

[Reaction sequence 18 (genes listed for only part of it)]
1. Ammonia <=> L-Glutamine. ATP + L-Glutamate + Ammonia <=> ADP + Orthophosphate + L-Glutamine (R00253, EC 6.3.1.2). Catalysed by glutamine synthetase: NWFMUON74_49560, glnA2 (NWFMUON74_49780).
2. L-Glutamine <=> Carbamoyl phosphate. 2 ATP + L-Glutamine + HCO3- + H2O <=> 2 ADP + Orthophosphate + L-Glutamate + Carbamoyl phosphate (R00575, EC 6.3.5.5). Catalysed by carbamoyl-phosphate synthase large subunit: carB (NWFMUON74_30230); carbamoyl-phosphate synthase small subunit: carA (NWFMUON74_30220).
3. Carbamoyl phosphate <=> L-Citrulline. Carbamoyl phosphate + L-Ornithine <=> Orthophosphate + L-Citrulline (R01398, EC 2.1.3.3). Catalysed by ornithine carbamoyltransferase: argF (NWFMUON74_46260).
4. L-Citrulline <=> N-(L-Arginino)succinate. ATP + L-Citrulline + L-Aspartate <=> AMP + Diphosphate + N-(L-Arginino)succinate (R01954, EC 6.3.4.5). Catalysed by argininosuccinate synthase: argG (NWFMUON74_46240).
5. N-(L-Arginino)succinate <=> L-Arginine. N-(L-Arginino)succinate <=> Fumarate + L-Arginine (R01086, EC 4.3.2.1). Catalysed by argininosuccinate lyase: argH (NWFMUON74_46230).
6. L-Arginine <=> CO2 + Ammonia. Reaction R13308. No gene is listed for this step.

[Reaction sequence 19 (genes listed for only part of it)]
1. D-Glucose 1-phosphate <=> ADP-glucose. ATP + D-Glucose 1-phosphate <=> Diphosphate + ADP-glucose (R00948, EC 2.7.7.27). Catalysed by glucose-1-phosphate adenylyltransferase: glgC (NWFMUON74_12370).
2. ADP-glucose <=> Amylose. Reaction R02421. No gene is listed for this step.
3. Amylose <=> Starch (R02110, EC 2.4.1.18). Catalysed by 1,4-alpha-glucan branching enzyme: glgB (NWFMUON74_59390); 1,4-alpha-glucan branching enzyme: NWFMUON74_19500.
4. Starch <=> Maltodextrin. Starch + n H2O <=> (n+1) Maltodextrin (R11261, EC 3.2.1.68). Catalysed by isoamylase: NWFMUON74_47500.
5. Maltodextrin <=> 1-alpha-D-[(1->4)-alpha-D-Glucosyl](n-1)-alpha-D-glucopyranoside (R01824, EC 5.4.99.15). Catalysed by (1->4)-alpha-D-glucan 1-alpha-D-glucosylmutase: treY (NWFMUON74_47510).
6. 1-alpha-D-[(1->4)-alpha-D-Glucosyl](n-1)-alpha-D-glucopyranoside <=> alpha,alpha-Trehalose. Reaction R11256. No gene is listed for this step.

[Reaction sequence 20]
1. Chorismate <=> Prephenate (R01715, EC 5.4.99.5). Catalysed by chorismate mutase: NWFMUON74_00500, NWFMUON74_63690.
2. Prephenate <=> Phenylpyruvate. Prephenate <=> Phenylpyruvate + H2O + CO2 (R01373, EC 4.2.1.51, 4.2.1.91). Catalysed by cyclohexadienyl dehydratase: pheC (NWFMUON74_41430); prephenate dehydratase: pheA (NWFMUON74_00850).
3. Phenylpyruvate <=> L-Phenylalanine. L-Phenylalanine + 2-Oxoglutarate <=> Phenylpyruvate + L-Glutamate (R00694, EC 2.6.1.9). Catalysed by histidinol-phosphate aminotransferase: pat, hisC, NWFMUON74_50070, NWFMUON74_69850.

[Reaction sequence 21]
1. L-Glutamate + L-Cysteine => gamma-L-Glutamyl-L-cysteine. ATP + L-Glutamate + L-Cysteine <=> ADP + Orthophosphate + gamma-L-Glutamyl-L-cysteine (R00894, EC 6.3.2.2). Catalysed by glutamate---cysteine ligase: gshA (NWFMUON74_10220).
2. New starting compound: L-Histidine => Hercynine. L-Histidine + 3 S-Adenosyl-L-methionine + H+ <=> Hercynine + 3 S-Adenosyl-L-homocysteine (R01169, EC 2.1.1.44). Catalysed by L-histidine Nalpha-methyltransferase: egtD (NWFMUON74_10250).

The pathway described above: Biosynthesis of secondary metabolites - Nocardia wallacei
KEGG pathway nwl01110
Class: Pathway map
